One subsystem of ModelinRefCondition_udpgal_c (bgoli/cbmpy-dev), a genome-scale metabolic model of an organism or community that the file does not name: 19 reactions.
The model file names no subsystems; reactions are grouped by the subsystem or pathway that their identifiers have in BiGG, VMH, KEGG or MetaCyc, so a group may be only a fragment of its pathway.

1. UDPglucose--hexose-1-phosphate uridylyltransferase, EC 2.7.7.12
   alpha-D-Galactose 1-phosphate + UDPglucose <=> UDPgalactose + D-Glucose 1-phosphate  (cytosol)

2. phosphoglucomutase, EC 5.4.2.2, 5.4.2.5, 5.4.2.8
   D-Glucose 1-phosphate <=> D-Glucose 6-phosphate  (cytosol)

3. UDPglucose 4-epimerase, EC 5.1.3.2
   UDPglucose <=> UDPgalactose  (cytosol)

4. lacaldehyde reductase (S-propane-1,2-diol forming), EC 1.1.1.77
   H+ + NADH + L-Lactaldehyde <=> NAD+ + (S)-Propane-1,2-diol  (cytosol)

5. D-fructokinase // D-fructose(D-mannose)kinase // fructokinase // fructokinase (phosphorylating), EC 2.7.1.1, 2.7.1.4
   ATP + D-Fructose => ADP + H+ + D-Fructose 6-phosphate  (cytosol)

6. mannose-6-phosphate isomerase, EC 5.3.1.8
   D-Mannose 6-phosphate <=> D-Fructose 6-phosphate  (cytosol)

7. phosphopentomutase, EC 5.4.2, 5.4.2.2, 5.4.2.7
   alpha-D-Ribose 1-phosphate <=> alpha-D-Ribose 5-phosphate  (cytosol)

8. Phosphoglycolate phosphatase, EC 3.1.3.18
   H2O + 2-Phosphoglycolate => Phosphate + Glycolate  (cytosol)

9. phosphomannomutase, EC 5.4.2.8
   D-Mannose 1-phosphate <=> D-Mannose 6-phosphate  (cytosol)

10. Deoxyribokinase, EC 2.7.1.15
   ATP + Deoxyribose => ADP + H+ + 2-Deoxy-D-ribose 5-phosphate  (cytosol)

11. deoxyribose-phosphate aldolase, EC 4.1.2.4
   2-Deoxy-D-ribose 5-phosphate => Acetaldehyde + Glyceraldehyde 3-phosphate  (cytosol)

12. alcohol dehydrogenase (glycerol), EC 1.1.1.21, 1.1.1.72
   H+ + NADH + D-Glyceraldehyde <=> NAD+ + Glycerol  (cytosol)

13. Glycerol dehydrogenase, EC 1.1.1.6
   NAD+ + Glycerol => H+ + NADH + Dihydroxyacetone  (cytosol)

14. glycerol kinase, EC 2.7.1.30
   ATP + Glycerol => ADP + H+ + Glycerol 3-phosphate  (cytosol)

15. glycerol-3-phosphate dehydrogenase (NAD), EC 1.1.1.94
   NAD+ + Glycerol 3-phosphate <=> H+ + NADH + Dihydroxyacetone phosphate  (cytosol)

16. Phosphofructokinase (2), EC 2.7.1.11, 2.7.1.144, 2.7.1.56
   ATP + D-Tagatose 6-phosphate => ADP + H+ + D-Tagatose 1,6-biphosphate  (cytosol)

17. Cytidine hydrolase, EC 3.2.2.3, 3.2.2.8
   H2O + Cytidine => Cytosine + D-Ribose  (cytosol)

18. ribokinase, EC 2.7.1.15
   ATP + D-Ribose => ADP + H+ + alpha-D-Ribose 5-phosphate  (cytosol)

19. tartronate semialdehyde reductase, EC 1.1.1, 1.1.1.60
   H+ + NADH + 2-Hydroxy-3-oxopropanoate <=> NAD+ + (R)-Glycerate  (cytosol)

Subsystem: Alternate Carbon Metabolism